One subsystem of Path2Models BMID000000141705, a genome-scale metabolic model of Shewanella baltica (strain OS185): 1 reaction and 1 gene.
The model assigns no subsystems; reactions are grouped by the KEGG pathway of their KEGG reaction, so a group may be only a fragment of its pathway. Arrows are two-way because the pipeline did not curate directions.

reaction | equation | compartment | EC | gene rule | PMID
Acetyl-CoA:carbon-dioxide ligase (ADP-forming) | H(+) + malonyl-CoA(5-) + ADP + phosphate <=> acetyl-CoA(4-) + ATP + bicarbonate | intracellular | 6.4.1.2 | Shew185_3855 | -

Subsystem: Aflatoxin biosynthesis